One subsystem of SRR9275400.asm1 (Gibbons-Lab/2021_microbiome_course_data), a genome-scale metabolic model of an organism or community that the file does not name: 18 reactions and 18 genes.
The model file names no subsystems; reactions are grouped by the subsystem or pathway that their identifiers have in BiGG, VMH, KEGG or MetaCyc, so a group may be only a fragment of its pathway.

1. N-Formyl-L-glutamate amidohydrolase, EC 3.5.1.68
   N-Formyl-L-glutamate + H2O → Formate + L-Glutamate + H+  (cytosol)

2. Histidinol-phosphate transaminase, EC 2.6.1.9
   L-Glutamate + 3-(Imidazol-4-yl)-2-oxopropyl phosphate → 2-Oxoglutarate + L-Histidinol phosphate  (cytosol)
   Genes: k79_110_37 or k79_217_63 or k79_272_74 or (k79_110_37 and k79_70_28) or (k79_272_74 and k79_70_28)

3. Histidinol-phosphatase, EC 3.1.3.15
   H2O + L-Histidinol phosphate → L-Histidinol + Phosphate  (cytosol)
   Genes: k79_217_62 or k79_272_68 or k79_60_21

4. Histidinol dehydrogenase, cytosol, EC 1.1.1.23
   H2O + L-Histidinol + 2 NAD+ → 3 H+ + L-Histidine + 2 NADH  (cytosol)
   Genes: k79_217_64

5. Histidase r, EC 4.3.1.3
   L-Histidine → Ammonium + Urocanate  (cytosol)
   Genes: k79_99_16

6. Urocanase, EC 4.2.1.49
   H2O + Urocanate → 4-Imidazolone-5-propanoate  (cytosol)
   Genes: k79_99_20

7. Imidazolonepropionase, EC 3.5.2.7
   4-Imidazolone-5-propanoate + H2O → N-Formimidoyl-L-glutamate  (cytosol)
   Genes: k79_99_18

8. Formimidoyltransferase cyclodeaminase, EC 2.1.2.5, 4.3.1.4
   N-Formimidoyl-L-glutamate + 5,6,7,8-Tetrahydrofolate → 5-Formiminotetrahydrofolate + L-Glutamate  (cytosol)
   Genes: k79_99_19

9. Histidinol dehydrogenase, EC 1.1.1.23
   H2O + L-Histidinol + 2 NAD+ → 3 H+ + L-Histidine + 2 NADH  (cytosol)
   Genes: k79_217_64

10. Histidinol dehydrogenase step (Histidinal forming)
   L-Histidinol + NAD+ ⇌ H+ + L-histidinal + NADH  (cytosol)
   Genes: k79_217_64

11. Histidinol dehydrogenase (histidine forming)
   H2O + L-histidinal + NAD+ → 2 H+ + L-Histidine + NADH  (cytosol)
   Genes: k79_217_64

12. Phosphoribosylpyrophosphate synthetase, EC 2.7.6.1
   ATP + Alpha-D-Ribose 5-phosphate ⇌ AMP + H+ + 5-Phospho-alpha-D-ribose 1-diphosphate  (cytosol)
   Genes: k79_210_7

13. ATP phosphoribosyltransferase, EC 2.4.2.17
   ATP + 5-Phospho-alpha-D-ribose 1-diphosphate → Diphosphate + 1-(5-Phosphoribosyl)-ATP  (cytosol)
   Genes: k79_217_65

14. Phosphoribosyl-ATP pyrophosphatase, EC 3.6.1.31
   H2O + 1-(5-Phosphoribosyl)-ATP → H+ + Diphosphate + 1-(5-Phosphoribosyl)-AMP  (cytosol)
   Genes: k79_217_64 or k79_70_25 or k79_75_88

15. Phosphoribosyl-AMP cyclohydrolase, EC 3.5.4.19
   H2O + 1-(5-Phosphoribosyl)-AMP → 1-(5-Phosphoribosyl)-5-[(5-phosphoribosylamino)methylideneamino]imidazole-4-carboxamide  (cytosol)
   Genes: k79_217_64 or k79_70_25

16. 1-(5-phosphoribosyl)-5-[(5-phosphoribosylamino)methylideneamino)imidazole-4-carboxamide isomerase, EC 5.3.1.16
   1-(5-Phosphoribosyl)-5-[(5-phosphoribosylamino)methylideneamino]imidazole-4-carboxamide ⇌ 5-[(5-phospho-1-deoxyribulos-1-ylamino)methylideneamino]-1-(5-phosphoribosyl)imidazole-4-carboxamide  (cytosol)
   Genes: k79_70_26 or k79_70_27

17. Imidazole-glycerol-3-phosphate synthase, EC 2.4.2.-, 4.1.3.-
   L-Glutamine + 5-[(5-phospho-1-deoxyribulos-1-ylamino)methylideneamino]-1-(5-phosphoribosyl)imidazole-4-carboxamide → 5-Amino-1-(5-Phospho-D-ribosyl)imidazole-4-carboxamide + D-erythro-1-(Imidazol-4-yl)glycerol 3-phosphate + L-Glutamate + H+  (cytosol)
   Genes: k79_70_26 or k79_70_28 or (k79_70_26 and k79_70_28)

18. Imidazoleglycerol-phosphate dehydratase, EC 4.2.1.19
   D-erythro-1-(Imidazol-4-yl)glycerol 3-phosphate → H2O + 3-(Imidazol-4-yl)-2-oxopropyl phosphate  (cytosol)
   Genes: k79_217_62

Genes: k79_217_65, k79_99_19, k79_217_64, k79_99_16, k79_217_62, k79_272_68, k79_60_21, k79_110_37, k79_217_63, k79_272_74, k79_70_28, k79_70_26, k79_99_18, k79_70_25, k79_75_88, k79_70_27, k79_210_7, k79_99_20

Subsystem: Histidine metabolism